Phenylalanine metabolism in Streptococcus mutans TCI 243
Subsystem of AGORA2 Streptococcus mutans TCI 243, a genome-scale metabolic model of Streptococcus mutans TCI 243, version 2.01. It holds 12 reactions and 22 genes.

1. 3-deoxy-D-arabino-heptulosonate 7-phosphate synthetase, EC 4.1.2.15
   D-Erythrose 4-phosphate + H2O + Phosphoenolpyruvate -> 2-Dehydro-3-deoxy-D-arabino-heptonate 7-phosphate + phosphate  (cytosol)
   Genes: unknown genes and (KAO_RS0108205 or KAO_RS0108195)

2. 3-dehydroquinate synthase, EC 4.2.3.4
   2-Dehydro-3-deoxy-D-arabino-heptonate 7-phosphate -> 3-Dehydroquinate + phosphate  (cytosol)
   Genes: KAO_RS0103455 or WP_002261933.1

3. 3-dehydroquinate dehydratase, irreversible, EC 4.2.1.10
   3-Dehydroquinate -> 3-Dehydroshikimate + H2O  (cytosol)
   Genes: KAO_RS0103445 or WP_002265023.1

4. shikimate dehydrogenase, EC 1.1.1.25
   3-Dehydroshikimate + H+ + NADPH <-> NADP+ + Shikimate  (cytosol)
   Genes: KAO_RS0103450 or WP_002261932.1

5. shikimate kinase, EC 2.7.1.71
   ATP + Shikimate -> ADP + H+ + Shikimate 5-phosphate  (cytosol)
   Genes: KAO_RS0103480 or WP_002261939.1

6. 3-phosphoshikimate 1-carboxyvinyltransferase, EC 2.5.1.19
   Phosphoenolpyruvate + Shikimate 5-phosphate <-> 5-O-(1-Carboxyvinyl)-3-phosphoshikimate + phosphate  (cytosol)
   Genes: KAO_RS0103475

7. chorismate synthase, EC 4.2.3.5
   5-O-(1-Carboxyvinyl)-3-phosphoshikimate -> chorismate + phosphate  (cytosol)
   Genes: KAO_RS0103460 or WP_002261934.1

8. chorismate mutase, EC 5.4.99.5
   chorismate -> Prephenate  (cytosol)
   Genes: I6L88_RS03090 or WP_002262050.1

9. L-arogenate:2-oxoglutarate aminotransferase, EC 2.6.1.57
   L-Arogenate + Oxaloacetate <-> L-aspartate + Prephenate  (cytosol)
   Genes: KAO_RS0100145

10. prephenate dehydratase, EC 4.2.1.51
   H+ + Prephenate -> CO2 + H2O + keto-phenylpyruvate  (cytosol)
   Genes: WP_002289955.1 or KAO_RS0103485

11. Phenylalanine Transaminase, EC 2.6.1.1, 2.6.1.42, 2.6.1.5, 2.6.1.57, 2.6.1.58, 2.6.1.9
   2-Oxoglutarate + L-phenylalanine <-> L-glutamate + keto-phenylpyruvate  (cytosol)
   Genes: KAO_RS0100145 or (unknown gene and (KAO_RS0105740 or WP_002263171.1))

12. L-Phenylalanine Carboxy-Lyase, EC 4.1.1.28, 4.1.1.53
   H+ + L-phenylalanine -> CO2 + 2-phenylethanamine  (cytosol)
   Genes: WP_019318178.1 or KAO_RS0103170